A KEGG organism pathway
Organism: Methylomarinovum caldicuralii (Prokaryotes > Bacteria > other Gammaproteobacteria > Methylomarinovum)
The steps and any description are KEGG's general ones. This genome's genes are matched to them by orthology.

Reactions:
- trans-Cinnamate => cis-3-(3-Carboxyethenyl)-3,5-cyclohexadiene-1,2-diol. trans-Cinnamate + Oxygen + NADH + H+ <=> cis-3-(3-Carboxyethenyl)-3,5-cyclohexadiene-1,2-diol + NAD+ (R06783, EC 1.14.12.19). Catalysed by 3-phenylpropionate/trans-cinnamate dioxygenase ferredoxin component: MIT9_P1187.
- Phenol => 4-Hydroxybenzoate. 4-Hydroxybenzoate <=> Phenol + CO2 (R01238, EC 4.1.1.61). Catalysed by flavin prenyltransferase: MIT9_P0977.
- Phenylpropanoate => cis-3-(Carboxy-ethyl)-3,5-cyclo-hexadiene-1,2-diol. Phenylpropanoate + Oxygen + NADH + H+ <=> cis-3-(Carboxy-ethyl)-3,5-cyclo-hexadiene-1,2-diol + NAD+ (R06782, EC 1.14.12.19). Catalysed by 3-phenylpropionate/trans-cinnamate dioxygenase ferredoxin component: MIT9_P1187.
- 1-Hydroxymethylnaphthalene => 1-Naphthaldehyde. 1-Hydroxymethylnaphthalene + NAD+ <=> 1-Naphthaldehyde + NADH + H+ (R06917, EC 1.1.1.1). Catalysed by alcohol dehydrogenase, propanol-preferring: MIT9_P0439.
- (2-Naphthyl)methanol => 2-Naphthaldehyde. (2-Naphthyl)methanol + NAD+ <=> 2-Naphthaldehyde + NADH + H+ (R06927, EC 1.1.1.1). Catalysed by alcohol dehydrogenase, propanol-preferring: MIT9_P0439.

Name of this pathway: Degradation of aromatic compounds - Methylomarinovum caldicuralii
KEGG pathway mcau01220
Class: Pathway map

Microorganisms are known to be capable of degrading diverse chemical substances including man-made chemicals in the environment that are mostly aromatic compounds. This diagram illustrates combination patterns of reaction modules for biodegradation of aromatic compounds, consisting of three main types of ring dihydroxylation modules, followed by meta- or ortho-cleavage modules, together with an optional preprocessing module for converting methyl group to carboxyl group on the aromatic ring.

Modules complete in this genome:
- Methane oxidation, methanotroph, methane => formaldehyde (M00174)
